Valine, leucine, and isoleucine metabolism in Bacteroides sp. 2_2_4
Subsystem of AGORA 1.03 Bacteroides sp. 2_2_4, a genome-scale metabolic model of Bacteroides sp. 2_2_4. It holds 27 reactions and 13 genes.

- (R)-2,3-Dihydroxy-3-methylbutanoate => 3-methyl-2-oxobutanoate + Water in the cytosol. dihydroxy-acid dehydratase (2,3-dihydroxy-3-methylbutanoate) (EC 4.2.1.9), encoded by 469590.5.peg.3185.
- 3-Carboxy-3-hydroxy-4-methylpentanoate + Coenzyme A + proton <=> 3-methyl-2-oxobutanoate + Acetyl-CoA + Water in the cytosol. 3-methyl-2-oxobutanoate synthase, encoded by 469590.5.peg.332.
- 2-Oxoglutarate + L-valine <=> 3-methyl-2-oxobutanoate + L-glutamate(1-) in the cytosol. Valine Transaminase (EC 2.6.1.42, 2.6.1.6), encoded by 469590.5.peg.3999.
- 2-Oxoglutarate + L-isoleucine <=> 3-methyl-2-oxopentanoate + L-glutamate(1-) in the cytosol. Isoleucine Transaminase (EC 2.6.1.42), encoded by 469590.5.peg.3999.
- 2-Oxoglutarate + L-leucine <=> 4-methyl-2-oxopentanoate + L-glutamate(1-) in the cytosol. Leucine Transaminase (EC 2.6.1.42, 2.6.1.6, 2.6.1.67), encoded by 469590.5.peg.3999.
- Acetyl-CoA + Water + pyruvate => (R)-2-Methylmalate + Coenzyme A + proton in the cytosol. citramalate synthase, encoded by 469590.5.peg.329.
- (R)-2-Methylmalate <=> 2-Methylmaleate + Water in the cytosol. (R)-2-methylmalate dehydratase, no gene assigned.
- 2-Methylmaleate + Water <=> D-erythro-3-Methylmalate in the cytosol. 3-isopropylmalate/(R)-2-methylmalate dehydratase, no gene assigned.
- D-erythro-3-Methylmalate + Nicotinamide adenine dinucleotide => 2-Oxobutanoate + carbon dioxide + Nicotinamide adenine dinucleotide - reduced in the cytosol. (2R,3S)-3-methylmalate:NAD+ oxidoreductase, no gene assigned.
- 2-Oxobutanoate + Hydroxy ethyl Thiamin diphosphate <=> (S)-2-Aceto-2-hydroxybutanoate + Thiamine diphosphate in the cytosol. (S)-2-Aceto-2-hydroxybutanoate pyruvate-lyase (carboxylating), encoded by 469590.5.peg.3186 and 469590.5.peg.3187.
- (S)-2-Aceto-2-hydroxybutanoate <=> (R)-3-Hydroxy-3-methyl-2-oxopentanoate in the cytosol. (S)-2-Aceto-2-hydroxybutanoate isomerase, encoded by 469590.5.peg.3189.
- (R)-2,3-Dihydroxy-3-methylpentanoate + Nicotinamide adenine dinucleotide phosphate <=> (R)-3-Hydroxy-3-methyl-2-oxopentanoate + proton + Nicotinamide adenine dinucleotide phosphate - reduced in the cytosol. (R)-2,3-Dihydroxy-3-methylpentanoate:NADP+ oxidoreductase, encoded by 469590.5.peg.3189.
- (S)-2-Aceto-2-hydroxybutanoate + proton + Nicotinamide adenine dinucleotide phosphate - reduced <=> (R)-2,3-Dihydroxy-3-methylpentanoate + Nicotinamide adenine dinucleotide phosphate in the cytosol. ketol-acid reductoisomerase (2-Acetolactate) (EC 1.1.1.86), encoded by 469590.5.peg.3189.
- (R)-2,3-Dihydroxy-3-methylpentanoate => 3-methyl-2-oxopentanoate + Water in the cytosol. Dihydroxy-acid dehydratase (2,3-dihydroxy-3-methylpentanoate) (EC 4.2.1.9), encoded by 469590.5.peg.3185.
- proton + pyruvate + Thiamine diphosphate => carbon dioxide + Hydroxy ethyl Thiamin diphosphate in the cytosol. pyruvatethiamin diphosphate acetaldehydetransferase, encoded by 469590.5.peg.3186 and 469590.5.peg.3187.
- (S)-2-Acetolactate + Thiamine diphosphate <=> Hydroxy ethyl Thiamin diphosphate + pyruvate in the cytosol. 2-Acetolactate pyruvate-lyase (carboxylating) (EC 2.2.1.6), encoded by 469590.5.peg.3186 and 469590.5.peg.3187.
- S-Acetyldihydrolipoamide + Thiamine diphosphate => Hydroxy ethyl Thiamin diphosphate + lipoamide in the cytosol. Lipoamide synthase, no gene assigned.
- 3-Carboxy-2-hydroxy-4-methylpentanoate + Nicotinamide adenine dinucleotide <=> 3-Carboxy-4-methyl-2-oxopentanoate + proton + Nicotinamide adenine dinucleotide - reduced in the cytosol. 3-isopropylmalate dehydrogenase (EC 1.1.1.85), encoded by 469590.5.peg.328.
- 3-Carboxy-4-methyl-2-oxopentanoate + proton => 4-methyl-2-oxopentanoate + carbon dioxide in the cytosol. 2-Oxo-4-methyl-3-carboxypentanoate decarboxylation (EC 1.1.1.85), no gene assigned.
- 3-Carboxy-2-hydroxy-4-methylpentanoate <=> 2-Isopropylmaleate + Water in the cytosol. 3-isopropylmalate dehydratase (EC 4.2.1.33), encoded by 469590.5.peg.330 and 469590.5.peg.331.
- 2-Isopropylmaleate + Water <=> 3-Carboxy-3-hydroxy-4-methylpentanoate in the cytosol. 2-isopropylmalate hydratase (EC 4.2.1.33), encoded by 469590.5.peg.330 and 469590.5.peg.331.
- (R)-2,3-Dihydroxy-3-methylbutanoate + Nicotinamide adenine dinucleotide phosphate <=> (S)-2-Acetolactate + proton + Nicotinamide adenine dinucleotide phosphate - reduced in the cytosol. ketol-acid reductoisomerase (2,3-dihydroxy-3-methylbutanoate) (EC 1.1.1.383, 1.1.1.86), encoded by 469590.5.peg.3189.
- (S)-2-Acetolactate <=> 2-Oxo-3-hydroxyisovalerate in the cytosol. (S)-2-Acetolactate isomerase, encoded by 469590.5.peg.3189.
- (R)-2,3-Dihydroxy-3-methylbutanoate + Nicotinamide adenine dinucleotide phosphate <=> 2-Oxo-3-hydroxyisovalerate + proton + Nicotinamide adenine dinucleotide phosphate - reduced in the cytosol. ketol-acid reductoisomerase (2,3-dihydroxy-3-methylbutanoate), encoded by 469590.5.peg.3189.
- 2 Water + 3 L-leucine => carbon dioxide + 2 Isocaproate + Isovalerate, 3-Methylbutanoate + 3 Ammonium in the cytosol. Leucine oxidation by gut bacteria, no gene assigned.
- proton + (S)-methylmalonyl-CoA(5-) => carbon dioxide + Propanoyl-CoA in the cytosol. Methylmalonyl Coenzyme A Decarboxylase (EC 4.1.1.41, 4.1.1.9), encoded by 469590.5.peg.2057 or (469590.5.peg.209 and 469590.5.peg.212).
- 4 Water + 5 L-valine => carbon dioxide + proton + 6 Isobutyrate, 2-Methylpropanoate + 5 Ammonium in the cytosol. Valine oxidation by gut bacteria, no gene assigned.

Genes: 469590.5.peg.3189, 469590.5.peg.332, 469590.5.peg.3186, 469590.5.peg.3187, 469590.5.peg.329, 469590.5.peg.3185, 469590.5.peg.3999, 469590.5.peg.328, 469590.5.peg.330, 469590.5.peg.331, 469590.5.peg.2057, 469590.5.peg.209, 469590.5.peg.212